One subsystem of Lactobacillus saerimneri 30a (Tjmoutinho/Lactobacillus), a genome-scale metabolic model of Ligilactobacillus saerimneri 30a: 3 reactions and 3 genes.
The model file names no subsystems; reactions are grouped by the subsystem or pathway that their identifiers have in BiGG, VMH, KEGG or MetaCyc, so a group may be only a fragment of its pathway.

- H2O + Cys-Gly <-> Glycine + L-Cysteine in the cytosol. L-cysteinylglycine dipeptidase (EC 3.4.11.1, 3.4.11.2, 3.4.11.23), encoded by 1227363_._6_._peg_._636 or 1227363_._6_._peg_._1279.
- L-Glutamate + Cys-Gly -> H2O + GSH in the cytosol. glutathione gamma-glutamylaminopeptidase (EC 2.3.2.2, 3.4.19.13), no gene assigned.
- 2 GSH + H2S2O3 <-> H+ + Sulfite + Oxidized glutathione + H2S in the cytosol. Thiosulfate:thiol sulfurtransferase (EC 2.8.1.3), encoded by 1227363_._6_._peg_._360.

Subsystem: Glutathione metabolism